Formation and hydrolysis of cholesterol esters in Homo sapiens
Subsystem of blankName (saracardoso/Metabolic_Models), a genome-scale metabolic model of Homo sapiens. It holds 173 reactions and 4 genes.

- cholesterol-ester-laur + H2O → cholesterol + H+ + lauric acid in the lysosome. MAR03538 (EC 3.1.1.13), encoded by LIPA or CEL. KEGG R02115; MetaNetX MNXR107315.
- cholesterol-ester-tridec + H2O → cholesterol + H+ + tridecylic acid in the lysosome. MAR03539 (EC 3.1.1.13), encoded by LIPA or CEL. KEGG R02115; MetaNetX MNXR107315.
- cholesterol-ester-myrist + H2O → cholesterol + H+ + myristic acid in the lysosome. MAR03540 (EC 3.1.1.13), encoded by LIPA or CEL. KEGG R02115; MetaNetX MNXR107315.
- cholesterol-ester-9-tetrade + H2O → (9E)-tetradecenoic acid + cholesterol + H+ in the lysosome. MAR03541 (EC 3.1.1.13), encoded by LIPA or CEL. KEGG R02115; MetaNetX MNXR107315.
- cholesterol-ester-7-tetrade + H2O → (7Z)-tetradecenoic acid + cholesterol + H+ in the lysosome. MAR03542 (EC 3.1.1.13), encoded by LIPA or CEL. KEGG R02115; MetaNetX MNXR107315.
- cholesterol-ester-5-tetra + H2O → cholesterol + H+ + physeteric acid in the lysosome. MAR03543 (EC 3.1.1.13), encoded by LIPA or CEL. KEGG R02115; MetaNetX MNXR107315.
- cholesterol-ester-penta + H2O → cholesterol + H+ + pentadecylic acid in the lysosome. MAR03544 (EC 3.1.1.13), encoded by LIPA or CEL. KEGG R02115; MetaNetX MNXR107315.
- cholesterol-ester-palm + H2O → cholesterol + H+ + palmitate in the lysosome. MAR03545 (EC 3.1.1.13), encoded by LIPA or CEL. PMID 11230747, 8112342. KEGG R02115; MetaNetX MNXR105445, MNXR107315.
- cholesterol-ester-7-hexa + H2O → 7-palmitoleic acid + cholesterol + H+ in the lysosome. MAR03546 (EC 3.1.1.13), encoded by LIPA or CEL. KEGG R02115; MetaNetX MNXR107315.
- cholesterol-ester-palmn + H2O → cholesterol + H+ + palmitolate in the lysosome. MAR03547 (EC 3.1.1.13), encoded by LIPA or CEL. KEGG R02115; MetaNetX MNXR105446.
- cholesterol-ester-hepta + H2O → cholesterol + H+ + margaric acid in the lysosome. MAR03548 (EC 3.1.1.13), encoded by LIPA or CEL. KEGG R02115; MetaNetX MNXR107315.
- cholesterol-ester-10-hepta + H2O → (10Z)-heptadecenoic acid + cholesterol + H+ in the lysosome. MAR03549 (EC 3.1.1.13), encoded by LIPA or CEL. KEGG R02115; MetaNetX MNXR107315.
- cholesterol-ester-9-heptade + H2O → 9-heptadecylenic acid + cholesterol + H+ in the lysosome. MAR03550 (EC 3.1.1.13), encoded by LIPA or CEL. KEGG R02115; MetaNetX MNXR107315.
- cholesterol-ester-stea + H2O → cholesterol + H+ + stearate in the lysosome. MAR03551 (EC 3.1.1.13), encoded by LIPA or CEL. PMID 11230747, 8112342. KEGG R02115; MetaNetX MNXR107315.
- cholesterol-ester-ol + H2O → cholesterol + H+ + oleate in the lysosome. MAR03552 (EC 3.1.1.13), encoded by LIPA or CEL. PMID 11230747, 8112342. KEGG R02115; MetaNetX MNXR105447, MNXR107315.
- cholesterol-ester-13-octade + H2O → (13Z)-octadecenoic acid + cholesterol + H+ in the lysosome. MAR03553 (EC 3.1.1.13), encoded by LIPA or CEL. KEGG R02115; MetaNetX MNXR107315.
- cholesterol-ester-cis-vac + H2O → cholesterol + cis-vaccenic acid + H+ in the lysosome. MAR03554 (EC 3.1.1.13), encoded by LIPA or CEL. KEGG R02115; MetaNetX MNXR107315.
- cholesterol-ester-9-octa + H2O → cholesterol + elaidate + H+ in the lysosome. MAR03555 (EC 3.1.1.13), encoded by LIPA or CEL. KEGG R02115; MetaNetX MNXR107315.
- cholesterol-ester-7-octade + H2O → (7Z)-octadecenoic acid + cholesterol + H+ in the lysosome. MAR03556 (EC 3.1.1.13), encoded by LIPA or CEL. KEGG R02115; MetaNetX MNXR107315.
- cholesterol-ester-6,9-octa + H2O → (6Z,9Z)-octadecadienoic acid + cholesterol + H+ in the lysosome. MAR03557 (EC 3.1.1.13), encoded by LIPA or CEL. KEGG R02115; MetaNetX MNXR107315.
- cholesterol-ester-nanode + H2O → cholesterol + H+ + nonadecylic acid in the lysosome. MAR03558 (EC 3.1.1.13), encoded by LIPA or CEL. KEGG R02115; MetaNetX MNXR107315.
- cholesterol-ester-eico + H2O → cholesterol + eicosanoate + H+ in the lysosome. MAR03559 (EC 3.1.1.13), encoded by LIPA or CEL. KEGG R02115; MetaNetX MNXR107315.
- cholesterol-ester-13-eicose + H2O → (13Z)-eicosenoic acid + cholesterol + H+ in the lysosome. MAR03560 (EC 3.1.1.13), encoded by LIPA or CEL. KEGG R02115; MetaNetX MNXR107315.
- cholesterol-ester-11-eico + H2O → cholesterol + cis-gondoic acid + H+ in the lysosome. MAR03561 (EC 3.1.1.13), encoded by LIPA or CEL. KEGG R02115; MetaNetX MNXR107315.
- cholesterol-ester-9-eicose + H2O → 9-eicosenoic acid + cholesterol + H+ in the lysosome. MAR03562 (EC 3.1.1.13), encoded by LIPA or CEL. KEGG R02115; MetaNetX MNXR107315.
- cholesterol-ester-8,11-eico + H2O → 8,11-eicosadienoic acid + cholesterol + H+ in the lysosome. MAR03563 (EC 3.1.1.13), encoded by LIPA or CEL. KEGG R02115; MetaNetX MNXR107315.
- cholesterol-ester-5,8,11-eico + H2O → cholesterol + H+ + mead acid in the lysosome. MAR03564 (EC 3.1.1.13), encoded by LIPA or CEL. KEGG R02115; MetaNetX MNXR107315.
- cholesterol-ester-heneico + H2O → cholesterol + H+ + henicosanoic acid in the lysosome. MAR03565 (EC 3.1.1.13), encoded by LIPA or CEL. KEGG R02115; MetaNetX MNXR107315.
- cholesterol-ester-docosa + H2O → behenic acid + cholesterol + H+ in the lysosome. MAR03566 (EC 3.1.1.13), encoded by LIPA or CEL. KEGG R02115; MetaNetX MNXR107315.
- cholesterol-ester-13-docose + H2O → cholesterol + cis-erucic acid + H+ in the lysosome. MAR03567 (EC 3.1.1.13), encoded by LIPA or CEL. KEGG R02115; MetaNetX MNXR107315.
- cholesterol-ester-11-docose + H2O → cholesterol + cis-cetoleic acid + H+ in the lysosome. MAR03568 (EC 3.1.1.13), encoded by LIPA or CEL. KEGG R02115; MetaNetX MNXR107315.
- cholesterol-ester-trico + H2O → cholesterol + H+ + tricosanoic acid in the lysosome. MAR03569 (EC 3.1.1.13), encoded by LIPA or CEL. KEGG R02115; MetaNetX MNXR107315.
- cholesterol-ester-tetraco + H2O → cholesterol + H+ + lignocerate in the lysosome. MAR03570 (EC 3.1.1.13), encoded by LIPA or CEL. KEGG R02115; MetaNetX MNXR107315.
- cholesterol-ester-15-tetra + H2O → cholesterol + H+ + nervonic acid in the lysosome. MAR03571 (EC 3.1.1.13), encoded by LIPA or CEL. KEGG R02115; MetaNetX MNXR107315.
- cholesterol-ester-hexacosa + H2O → cerotic acid + cholesterol + H+ in the lysosome. MAR03572 (EC 3.1.1.13), encoded by LIPA or CEL. KEGG R02115; MetaNetX MNXR107315.
- cholesterol-ester-hexecose + H2O → cholesterol + H+ + ximenic acid in the lysosome. MAR03573 (EC 3.1.1.13), encoded by LIPA or CEL. KEGG R02115; MetaNetX MNXR107315.
- cholesterol-ester-linolen + H2O → cholesterol + H+ + linolenate in the lysosome. MAR03574 (EC 3.1.1.13), encoded by LIPA or CEL. KEGG R02115; MetaNetX MNXR107315.
- cholesterol-ester-6,9,12,15-octa + H2O → cholesterol + H+ + stearidonic acid in the lysosome. MAR03575 (EC 3.1.1.13), encoded by LIPA or CEL. KEGG R02115; MetaNetX MNXR107315.
- cholesterol-ester-8,11,14,17-eico + H2O → cholesterol + H+ + omega-3-arachidonic acid in the lysosome. MAR03576 (EC 3.1.1.13), encoded by LIPA or CEL. KEGG R02115; MetaNetX MNXR107315.
- cholesterol-ester-5,8,11,14,17-eico + H2O → cholesterol + EPA + H+ in the lysosome. MAR03577 (EC 3.1.1.13), encoded by LIPA or CEL. KEGG R02115; MetaNetX MNXR107315.
- cholesterol-ester-7,10,13,16,19-docosa + H2O → cholesterol + DPA + H+ in the lysosome. MAR03578 (EC 3.1.1.13), encoded by LIPA or CEL. KEGG R02115; MetaNetX MNXR107315.
- cholesterol-ester-9,12,15,18,21-tetra + H2O → (9Z,12Z,15Z,18Z,21Z)-TPA + cholesterol + H+ in the lysosome. MAR03579 (EC 3.1.1.13), encoded by LIPA or CEL. KEGG R02115; MetaNetX MNXR107315.
- cholesterol-ester-6,9,12,15,18,21-tetra + H2O → (6Z,9Z,12Z,15Z,18Z,21Z)-THA + cholesterol + H+ in the lysosome. MAR03580 (EC 3.1.1.13), encoded by LIPA or CEL. KEGG R02115; MetaNetX MNXR107315.
- cholesterol-ester-4,7,10,13,16,19-doco + H2O → cholesterol + DHA + H+ in the lysosome. MAR03581 (EC 3.1.1.13), encoded by LIPA or CEL. KEGG R02115; MetaNetX MNXR107315.
- cholesterol-ester-11,14,17-eico + H2O → (11Z,14Z,17Z)-eicosatrienoic acid + cholesterol + H+ in the lysosome. MAR03582 (EC 3.1.1.13), encoded by LIPA or CEL. KEGG R02115; MetaNetX MNXR107315.
- cholesterol-ester-13,16,19-doco + H2O → 13,16,19-docosatrienoic acid + cholesterol + H+ in the lysosome. MAR03583 (EC 3.1.1.13), encoded by LIPA or CEL. KEGG R02115; MetaNetX MNXR107315.
- cholesterol-ester-10,13,16,19-docosa + H2O → 10,13,16,19-docosatetraenoic acid + cholesterol + H+ in the lysosome. MAR03584 (EC 3.1.1.13), encoded by LIPA or CEL. KEGG R02115; MetaNetX MNXR107315.
- cholesterol-ester-12,15,18,21-tetracosa + H2O → 12,15,18,21-tetracosatetraenoic acid + cholesterol + H+ in the lysosome. MAR03585 (EC 3.1.1.13), encoded by LIPA or CEL. KEGG R02115; MetaNetX MNXR107315.
- cholesterol-ester-lin + H2O → cholesterol + H+ + linoleate in the lysosome. MAR03586 (EC 3.1.1.13), encoded by LIPA or CEL. PMID 11230747, 8112342. KEGG R02115; MetaNetX MNXR105448, MNXR107315.
- cholesterol-ester-gamma-lin + H2O → cholesterol + gamma-linolenate + H+ in the lysosome. MAR03587 (EC 3.1.1.13), encoded by LIPA or CEL. KEGG R02115; MetaNetX MNXR107315.
- cholesterol-ester-dihomo-gamma + H2O → cholesterol + dihomo-gamma-linolenate + H+ in the lysosome. MAR03588 (EC 3.1.1.13), encoded by LIPA or CEL. KEGG R02115; MetaNetX MNXR107315.
- cholesterol-ester-arach + H2O → arachidonate + cholesterol + H+ in the lysosome. MAR03589 (EC 3.1.1.13), encoded by LIPA or CEL. PMID 11230747, 8112342. KEGG R02115; MetaNetX MNXR105451, MNXR107315.
- cholesterol-ester-7,10,13,16-docosa + H2O → adrenic acid + cholesterol + H+ in the lysosome. MAR03590 (EC 3.1.1.13), encoded by LIPA or CEL. KEGG R02115; MetaNetX MNXR107315.
- cholesterol-ester-9,12,15,18-tetraco + H2O → (9Z,12Z,15Z,18Z)-TTA + cholesterol + H+ in the lysosome. MAR03591 (EC 3.1.1.13), encoded by LIPA or CEL. KEGG R02115; MetaNetX MNXR107315.
- cholesterol-ester-6,9,12,15,18-tetraco + H2O → (6Z,9Z,12Z,15Z,18Z)-TPA + cholesterol + H+ in the lysosome. MAR03592 (EC 3.1.1.13), encoded by LIPA or CEL. KEGG R02115; MetaNetX MNXR107315.
- cholesterol-ester-4,7,10,13,16-docosa + H2O → (4Z,7Z,10Z,13Z,16Z)-DPA + cholesterol + H+ in the lysosome. MAR03593 (EC 3.1.1.13), encoded by LIPA or CEL. KEGG R02115; MetaNetX MNXR107315.
- cholesterol-ester-11,14-eicosa + H2O → (11Z,14Z)-eicosadienoic acid + cholesterol + H+ in the lysosome. MAR03594 (EC 3.1.1.13), encoded by LIPA or CEL. KEGG R02115; MetaNetX MNXR107315.
- cholesterol-ester-13,16-docosa + H2O → (13Z,16Z)-docosadienoic acid + cholesterol + H+ in the lysosome. MAR03595 (EC 3.1.1.13), encoded by LIPA or CEL. KEGG R02115; MetaNetX MNXR107315.
- cholesterol-ester-10,13,16-docosa + H2O → 10,13,16-docosatriynoic acid + cholesterol + H+ in the lysosome. MAR03596 (EC 3.1.1.13), encoded by LIPA or CEL. KEGG R02115; MetaNetX MNXR107315.
- cholesterol + lauroyl-CoA → cholesterol-ester-laur + CoA in the endoplasmic reticulum. MAR03625 (EC 2.3.1.26), encoded by SOAT1 or SOAT2. KEGG R01461; MetaNetX MNXR107008.
- cholesterol-ester-laur + H2O → cholesterol + H+ + lauric acid in the endoplasmic reticulum. MAR03684 (EC 3.1.1.13), encoded by LIPA or CEL. KEGG R02115; MetaNetX MNXR107315. Closed in the default model.
- cholesterol + tridecanoyl-CoA → cholesterol-ester-tridec + CoA in the endoplasmic reticulum. MAR03626 (EC 2.3.1.26), encoded by SOAT1 or SOAT2. KEGG R01461; MetaNetX MNXR107008.
- cholesterol-ester-tridec + H2O → cholesterol + H+ + tridecylic acid in the endoplasmic reticulum. MAR03685 (EC 3.1.1.13), encoded by LIPA or CEL. KEGG R02115; MetaNetX MNXR107315. Closed in the default model.
- cholesterol + myristoyl-CoA → cholesterol-ester-myrist + CoA in the endoplasmic reticulum. MAR03627 (EC 2.3.1.26), encoded by SOAT1 or SOAT2. KEGG R01461; MetaNetX MNXR107008.
- cholesterol-ester-myrist + H2O → cholesterol + H+ + myristic acid in the endoplasmic reticulum. MAR03686 (EC 3.1.1.13), encoded by LIPA or CEL. KEGG R02115; MetaNetX MNXR107315. Closed in the default model.
- (9E)-tetradecenoyl-CoA + cholesterol → cholesterol-ester-9-tetrade + CoA in the endoplasmic reticulum. MAR03628 (EC 2.3.1.26), encoded by SOAT1 or SOAT2. KEGG R01461; MetaNetX MNXR107008.
- cholesterol-ester-9-tetrade + H2O → (9E)-tetradecenoic acid + cholesterol + H+ in the endoplasmic reticulum. MAR03687 (EC 3.1.1.13), encoded by LIPA or CEL. KEGG R02115; MetaNetX MNXR107315. Closed in the default model.
- (7Z)-tetradecenoyl-CoA + cholesterol → cholesterol-ester-7-tetrade + CoA in the endoplasmic reticulum. MAR03629 (EC 2.3.1.26), encoded by SOAT1 or SOAT2. KEGG R01461; MetaNetX MNXR107008.
- cholesterol-ester-7-tetrade + H2O → (7Z)-tetradecenoic acid + cholesterol + H+ in the endoplasmic reticulum. MAR03688 (EC 3.1.1.13), encoded by LIPA or CEL. KEGG R02115; MetaNetX MNXR107315. Closed in the default model.
- 5-tetradecenoyl-CoA + cholesterol → cholesterol-ester-5-tetra + CoA in the endoplasmic reticulum. MAR03630 (EC 2.3.1.26), encoded by SOAT1 or SOAT2. KEGG R01461; MetaNetX MNXR107008.
- cholesterol-ester-5-tetra + H2O → cholesterol + H+ + physeteric acid in the endoplasmic reticulum. MAR03689 (EC 3.1.1.13), encoded by LIPA or CEL. KEGG R02115; MetaNetX MNXR107315. Closed in the default model.
- cholesterol + pentadecanoyl-CoA → cholesterol-ester-penta + CoA in the endoplasmic reticulum. MAR03631 (EC 2.3.1.26), encoded by SOAT1 or SOAT2. KEGG R01461; MetaNetX MNXR107008.
- cholesterol-ester-penta + H2O → cholesterol + H+ + pentadecylic acid in the endoplasmic reticulum. MAR03690 (EC 3.1.1.13), encoded by LIPA or CEL. KEGG R02115; MetaNetX MNXR107315. Closed in the default model.
- cholesterol + palmitoyl-CoA → cholesterol-ester-palm + CoA in the endoplasmic reticulum. MAR03632 (EC 2.3.1.26), encoded by SOAT1 or SOAT2. PMID 2760547, 7822296, 9242919. KEGG R01461; MetaNetX MNXR105438, MNXR107008.
- cholesterol-ester-palm + H2O → cholesterol + H+ + palmitate in the endoplasmic reticulum. MAR03691 (EC 3.1.1.13), encoded by LIPA or CEL. PMID 11230747, 8112342. KEGG R02115; MetaNetX MNXR105445, MNXR107315. Closed in the default model.
- 7-hexadecenoyl-CoA + cholesterol → cholesterol-ester-7-hexa + CoA in the endoplasmic reticulum. MAR03633 (EC 2.3.1.26), encoded by SOAT1 or SOAT2. KEGG R01461; MetaNetX MNXR107008.
- cholesterol-ester-7-hexa + H2O → 7-palmitoleic acid + cholesterol + H+ in the endoplasmic reticulum. MAR03692 (EC 3.1.1.13), encoded by LIPA or CEL. KEGG R02115; MetaNetX MNXR107315. Closed in the default model.
- cholesterol + palmitoleoyl-CoA → cholesterol-ester-palmn + CoA in the endoplasmic reticulum. MAR03634 (EC 2.3.1.26), encoded by SOAT1 or SOAT2. PMID 2760547, 7822296, 9242919. KEGG R01461; MetaNetX MNXR105439, MNXR107008.
- cholesterol-ester-palmn + H2O → cholesterol + H+ + palmitolate in the endoplasmic reticulum. MAR03693 (EC 3.1.1.13), encoded by LIPA or CEL. PMID 11230747, 8112342. KEGG R02115; MetaNetX MNXR105446, MNXR107315. Closed in the default model.
- cholesterol + heptadecanoyl-CoA → cholesterol-ester-hepta + CoA in the endoplasmic reticulum. MAR03635 (EC 2.3.1.26), encoded by SOAT1 or SOAT2. KEGG R01461; MetaNetX MNXR107008.
- cholesterol-ester-hepta + H2O → cholesterol + H+ + margaric acid in the endoplasmic reticulum. MAR03694 (EC 3.1.1.13), encoded by LIPA or CEL. KEGG R02115; MetaNetX MNXR107315. Closed in the default model.
- (10Z)-heptadecenoyl-CoA + cholesterol → cholesterol-ester-10-hepta + CoA in the endoplasmic reticulum. MAR03636 (EC 2.3.1.26), encoded by SOAT1 or SOAT2. KEGG R01461; MetaNetX MNXR107008.
- cholesterol-ester-10-hepta + H2O → (10Z)-heptadecenoic acid + cholesterol + H+ in the endoplasmic reticulum. MAR03695 (EC 3.1.1.13), encoded by LIPA or CEL. KEGG R02115; MetaNetX MNXR107315. Closed in the default model.
- 9-heptadecenoyl-CoA + cholesterol → cholesterol-ester-9-heptade + CoA in the endoplasmic reticulum. MAR03637 (EC 2.3.1.26), encoded by SOAT1 or SOAT2. KEGG R01461; MetaNetX MNXR107008.
- cholesterol-ester-9-heptade + H2O → 9-heptadecylenic acid + cholesterol + H+ in the endoplasmic reticulum. MAR03696 (EC 3.1.1.13), encoded by LIPA or CEL. KEGG R02115; MetaNetX MNXR107315. Closed in the default model.
- cholesterol + stearoyl-CoA → cholesterol-ester-stea + CoA in the endoplasmic reticulum. MAR03638 (EC 2.3.1.26), encoded by SOAT1 or SOAT2. PMID 2760547, 7822296, 9242919. KEGG R01461; MetaNetX MNXR107008.
- cholesterol-ester-stea + H2O → cholesterol + H+ + stearate in the endoplasmic reticulum. MAR03697 (EC 3.1.1.13), encoded by LIPA or CEL. PMID 11230747, 8112342. KEGG R02115; MetaNetX MNXR107315. Closed in the default model.
- (13Z)-octadecenoyl-CoA + cholesterol → cholesterol-ester-13-octade + CoA in the endoplasmic reticulum. MAR03639 (EC 2.3.1.26), encoded by SOAT1 or SOAT2. KEGG R01461; MetaNetX MNXR107008.
- cholesterol-ester-13-octade + H2O → (13Z)-octadecenoic acid + cholesterol + H+ in the endoplasmic reticulum. MAR03698 (EC 3.1.1.13), encoded by LIPA or CEL. KEGG R02115; MetaNetX MNXR107315. Closed in the default model.
- cholesterol + cis-vaccenoyl-CoA → cholesterol-ester-cis-vac + CoA in the endoplasmic reticulum. MAR03640 (EC 2.3.1.26), encoded by SOAT1 or SOAT2. KEGG R01461; MetaNetX MNXR107008.
- cholesterol-ester-cis-vac + H2O → cholesterol + cis-vaccenic acid + H+ in the endoplasmic reticulum. MAR03699 (EC 3.1.1.13), encoded by LIPA or CEL. KEGG R02115; MetaNetX MNXR107315. Closed in the default model.
- cholesterol + oleoyl-CoA → cholesterol-ester-ol + CoA in the endoplasmic reticulum. MAR03641 (EC 2.3.1.26), encoded by SOAT1 or SOAT2. PMID 2760547, 7822296, 9242919. KEGG R01461; MetaNetX MNXR105440, MNXR107008.
- cholesterol-ester-ol + H2O → cholesterol + H+ + oleate in the endoplasmic reticulum. MAR03700 (EC 3.1.1.13), encoded by LIPA or CEL. PMID 11230747, 8112342. KEGG R02115; MetaNetX MNXR105447, MNXR107315. Closed in the default model.
- (9E)-octadecenoyl-CoA + cholesterol → cholesterol-ester-9-octa + CoA in the endoplasmic reticulum. MAR03642 (EC 2.3.1.26), encoded by SOAT1 or SOAT2. KEGG R01461; MetaNetX MNXR107008.
- cholesterol-ester-9-octa + H2O → cholesterol + elaidate + H+ in the endoplasmic reticulum. MAR03701 (EC 3.1.1.13), encoded by LIPA or CEL. KEGG R02115; MetaNetX MNXR107315. Closed in the default model.
- (7Z)-octadecenoyl-CoA + cholesterol → cholesterol-ester-7-octade + CoA in the endoplasmic reticulum. MAR03643 (EC 2.3.1.26), encoded by SOAT1 or SOAT2. KEGG R01461; MetaNetX MNXR107008.
- (6Z,9Z)-octadecadienoyl-CoA + cholesterol → cholesterol-ester-6,9-octa + CoA in the endoplasmic reticulum. MAR03644 (EC 2.3.1.26), encoded by SOAT1 or SOAT2. KEGG R01461; MetaNetX MNXR107008.
- cholesterol-ester-6,9-octa + H2O → (6Z,9Z)-octadecadienoic acid + cholesterol + H+ in the endoplasmic reticulum. MAR03703 (EC 3.1.1.13), encoded by LIPA or CEL. KEGG R02115; MetaNetX MNXR107315. Closed in the default model.
- cholesterol + nonadecanoyl-CoA → cholesterol-ester-nanode + CoA in the endoplasmic reticulum. MAR03645 (EC 2.3.1.26), encoded by SOAT1 or SOAT2. KEGG R01461; MetaNetX MNXR107008.
- cholesterol-ester-nanode + H2O → cholesterol + H+ + nonadecylic acid in the endoplasmic reticulum. MAR03704 (EC 3.1.1.13), encoded by LIPA or CEL. KEGG R02115; MetaNetX MNXR107315. Closed in the default model.
- cholesterol + eicosanoyl-CoA → cholesterol-ester-eico + CoA in the endoplasmic reticulum. MAR03646 (EC 2.3.1.26), encoded by SOAT1 or SOAT2. KEGG R01461; MetaNetX MNXR107008.
- cholesterol-ester-eico + H2O → cholesterol + eicosanoate + H+ in the endoplasmic reticulum. MAR03705 (EC 3.1.1.13), encoded by LIPA or CEL. KEGG R02115; MetaNetX MNXR107315. Closed in the default model.
- (13Z)-eicosenoyl-CoA + cholesterol → cholesterol-ester-13-eicose + CoA in the endoplasmic reticulum. MAR03647 (EC 2.3.1.26), encoded by SOAT1 or SOAT2. KEGG R01461; MetaNetX MNXR107008.
- cholesterol-ester-13-eicose + H2O → (13Z)-eicosenoic acid + cholesterol + H+ in the endoplasmic reticulum. MAR03706 (EC 3.1.1.13), encoded by LIPA or CEL. KEGG R02115; MetaNetX MNXR107315. Closed in the default model.
- (11Z)-eicosenoyl-CoA + cholesterol → cholesterol-ester-11-eico + CoA in the endoplasmic reticulum. MAR03648 (EC 2.3.1.26), encoded by SOAT1 or SOAT2. KEGG R01461; MetaNetX MNXR107008.
- cholesterol-ester-11-eico + H2O → cholesterol + cis-gondoic acid + H+ in the endoplasmic reticulum. MAR03707 (EC 3.1.1.13), encoded by LIPA or CEL. KEGG R02115; MetaNetX MNXR107315. Closed in the default model.
- 9-eicosenoyl-CoA + cholesterol → cholesterol-ester-9-eicose + CoA in the endoplasmic reticulum. MAR03649 (EC 2.3.1.26), encoded by SOAT1 or SOAT2. KEGG R01461; MetaNetX MNXR107008.
- cholesterol-ester-9-eicose + H2O → 9-eicosenoic acid + cholesterol + H+ in the endoplasmic reticulum. MAR03708 (EC 3.1.1.13), encoded by LIPA or CEL. KEGG R02115; MetaNetX MNXR107315. Closed in the default model.
- (8Z,11Z)-eicosadienoyl-CoA + cholesterol → cholesterol-ester-8,11-eico + CoA in the endoplasmic reticulum. MAR03650 (EC 2.3.1.26), encoded by SOAT1 or SOAT2. KEGG R01461; MetaNetX MNXR107008.
- cholesterol-ester-8,11-eico + H2O → 8,11-eicosadienoic acid + cholesterol + H+ in the endoplasmic reticulum. MAR03709 (EC 3.1.1.13), encoded by LIPA or CEL. KEGG R02115; MetaNetX MNXR107315. Closed in the default model.
- (5Z,8Z,11Z)-eicosatrienoyl-CoA + cholesterol → cholesterol-ester-5,8,11-eico + CoA in the endoplasmic reticulum. MAR03651 (EC 2.3.1.26), encoded by SOAT1 or SOAT2. KEGG R01461; MetaNetX MNXR107008.
- cholesterol-ester-5,8,11-eico + H2O → cholesterol + H+ + mead acid in the endoplasmic reticulum. MAR03710 (EC 3.1.1.13), encoded by LIPA or CEL. KEGG R02115; MetaNetX MNXR107315. Closed in the default model.
- cholesterol + heneicosanoyl-CoA → cholesterol-ester-heneico + CoA in the endoplasmic reticulum. MAR03652 (EC 2.3.1.26), encoded by SOAT1 or SOAT2. KEGG R01461; MetaNetX MNXR107008.
- cholesterol-ester-heneico + H2O → cholesterol + H+ + henicosanoic acid in the endoplasmic reticulum. MAR03711 (EC 3.1.1.13), encoded by LIPA or CEL. KEGG R02115; MetaNetX MNXR107315. Closed in the default model.
- cholesterol + docosanoyl-CoA → cholesterol-ester-docosa + CoA in the endoplasmic reticulum. MAR03653 (EC 2.3.1.26), encoded by SOAT1 or SOAT2. KEGG R01461; MetaNetX MNXR107008.
- cholesterol-ester-docosa + H2O → behenic acid + cholesterol + H+ in the endoplasmic reticulum. MAR03712 (EC 3.1.1.13), encoded by LIPA or CEL. KEGG R02115; MetaNetX MNXR107315. Closed in the default model.
- (13Z)-docosenoyl-CoA + cholesterol → cholesterol-ester-13-docose + CoA in the endoplasmic reticulum. MAR03654 (EC 2.3.1.26), encoded by SOAT1 or SOAT2. KEGG R01461; MetaNetX MNXR107008.
- cholesterol-ester-13-docose + H2O → cholesterol + cis-erucic acid + H+ in the endoplasmic reticulum. MAR03713 (EC 3.1.1.13), encoded by LIPA or CEL. KEGG R02115; MetaNetX MNXR107315. Closed in the default model.
- (11Z)-docosenoyl-CoA + cholesterol → cholesterol-ester-11-docose + CoA in the endoplasmic reticulum. MAR03655 (EC 2.3.1.26), encoded by SOAT1 or SOAT2. KEGG R01461; MetaNetX MNXR107008.
- cholesterol-ester-11-docose + H2O → cholesterol + cis-cetoleic acid + H+ in the endoplasmic reticulum. MAR03714 (EC 3.1.1.13), encoded by LIPA or CEL. KEGG R02115; MetaNetX MNXR107315. Closed in the default model.
- cholesterol + tricosanoyl-CoA → cholesterol-ester-trico + CoA in the endoplasmic reticulum. MAR03656 (EC 2.3.1.26), encoded by SOAT1 or SOAT2. KEGG R01461; MetaNetX MNXR107008.
- cholesterol-ester-trico + H2O → cholesterol + H+ + tricosanoic acid in the endoplasmic reticulum. MAR03715 (EC 3.1.1.13), encoded by LIPA or CEL. KEGG R02115; MetaNetX MNXR107315. Closed in the default model.
- cholesterol + tetracosanoyl-CoA → cholesterol-ester-tetraco + CoA in the endoplasmic reticulum. MAR03657 (EC 2.3.1.26), encoded by SOAT1 or SOAT2. KEGG R01461; MetaNetX MNXR107008.
- cholesterol-ester-tetraco + H2O → cholesterol + H+ + lignocerate in the endoplasmic reticulum. MAR03716 (EC 3.1.1.13), encoded by LIPA or CEL. KEGG R02115; MetaNetX MNXR107315. Closed in the default model.
- (15Z)-tetracosenoyl-CoA + cholesterol → cholesterol-ester-15-tetra + CoA in the endoplasmic reticulum. MAR03658 (EC 2.3.1.26), encoded by SOAT1 or SOAT2. KEGG R01461; MetaNetX MNXR107008.
- cholesterol-ester-15-tetra + H2O → cholesterol + H+ + nervonic acid in the endoplasmic reticulum. MAR03717 (EC 3.1.1.13), encoded by LIPA or CEL. KEGG R02115; MetaNetX MNXR107315. Closed in the default model.
- cholesterol + hexacosanoyl-CoA → cholesterol-ester-hexacosa + CoA in the endoplasmic reticulum. MAR03659 (EC 2.3.1.26), encoded by SOAT1 or SOAT2. KEGG R01461; MetaNetX MNXR107008.
- cholesterol-ester-hexacosa + H2O → cerotic acid + cholesterol + H+ in the endoplasmic reticulum. MAR03718 (EC 3.1.1.13), encoded by LIPA or CEL. KEGG R02115; MetaNetX MNXR107315. Closed in the default model.
- cholesterol + hexacosenoyl-CoA → cholesterol-ester-hexecose + CoA in the endoplasmic reticulum. MAR03660 (EC 2.3.1.26), encoded by SOAT1 or SOAT2. KEGG R01461; MetaNetX MNXR107008.
- cholesterol-ester-hexecose + H2O → cholesterol + H+ + ximenic acid in the endoplasmic reticulum. MAR03719 (EC 3.1.1.13), encoded by LIPA or CEL. KEGG R02115; MetaNetX MNXR107315. Closed in the default model.
- cholesterol + linolenoyl-CoA → cholesterol-ester-linolen + CoA in the endoplasmic reticulum. MAR03661 (EC 2.3.1.26), encoded by SOAT1 or SOAT2. PMID 2760547, 7822296, 9242919. KEGG R01461; MetaNetX MNXR105442, MNXR107008.
- cholesterol-ester-linolen + H2O → cholesterol + H+ + linolenate in the endoplasmic reticulum. MAR03720 (EC 3.1.1.13), encoded by LIPA or CEL. PMID 11230747, 8112342. KEGG R02115; MetaNetX MNXR105449, MNXR107315. Closed in the default model.
- (6Z,9Z,12Z,15Z)-octadecatetraenoyl-CoA + cholesterol → cholesterol-ester-6,9,12,15-octa + CoA in the endoplasmic reticulum. MAR03662 (EC 2.3.1.26), encoded by SOAT1 or SOAT2. KEGG R01461; MetaNetX MNXR107008.
- cholesterol-ester-6,9,12,15-octa + H2O → cholesterol + H+ + stearidonic acid in the endoplasmic reticulum. MAR03721 (EC 3.1.1.13), encoded by LIPA or CEL. KEGG R02115; MetaNetX MNXR107315. Closed in the default model.
- (8Z,11Z,14Z,17Z)-eicosatetraenoyl-CoA + cholesterol → cholesterol-ester-8,11,14,17-eico + CoA in the endoplasmic reticulum. MAR03663 (EC 2.3.1.26), encoded by SOAT1 or SOAT2. KEGG R01461; MetaNetX MNXR107008.
- cholesterol-ester-8,11,14,17-eico + H2O → cholesterol + H+ + omega-3-arachidonic acid in the endoplasmic reticulum. MAR03722 (EC 3.1.1.13), encoded by LIPA or CEL. KEGG R02115; MetaNetX MNXR107315. Closed in the default model.
- (5Z,8Z,11Z,14Z,17Z)-eicosapentaenoyl-CoA + cholesterol → cholesterol-ester-5,8,11,14,17-eico + CoA in the endoplasmic reticulum. MAR03664 (EC 2.3.1.26), encoded by SOAT1 or SOAT2. KEGG R01461; MetaNetX MNXR107008.
- cholesterol-ester-5,8,11,14,17-eico + H2O → cholesterol + EPA + H+ in the endoplasmic reticulum. MAR03723 (EC 3.1.1.13), encoded by LIPA or CEL. KEGG R02115; MetaNetX MNXR107315. Closed in the default model.
- (7Z,10Z,13Z,16Z,19Z)-docosapentaenoyl-CoA + cholesterol → cholesterol-ester-7,10,13,16,19-docosa + CoA in the endoplasmic reticulum. MAR03665 (EC 2.3.1.26), encoded by SOAT1 or SOAT2. KEGG R01461; MetaNetX MNXR107008.
- cholesterol-ester-7,10,13,16,19-docosa + H2O → cholesterol + DPA + H+ in the endoplasmic reticulum. MAR03724 (EC 3.1.1.13), encoded by LIPA or CEL. KEGG R02115; MetaNetX MNXR107315. Closed in the default model.
- (9Z,12Z,15Z,18Z,21Z)-tetracosapentaenoyl-CoA + cholesterol → cholesterol-ester-9,12,15,18,21-tetra + CoA in the endoplasmic reticulum. MAR03666 (EC 2.3.1.26), encoded by SOAT1 or SOAT2. KEGG R01461; MetaNetX MNXR107008.
- cholesterol-ester-9,12,15,18,21-tetra + H2O → (9Z,12Z,15Z,18Z,21Z)-TPA + cholesterol + H+ in the endoplasmic reticulum. MAR03725 (EC 3.1.1.13), encoded by LIPA or CEL. KEGG R02115; MetaNetX MNXR107315. Closed in the default model.
- (6Z,9Z,12Z,15Z,18Z,21Z)-tetracosahexaenoyl-CoA + cholesterol → cholesterol-ester-6,9,12,15,18,21-tetra + CoA in the endoplasmic reticulum. MAR03667 (EC 2.3.1.26), encoded by SOAT1 or SOAT2. KEGG R01461; MetaNetX MNXR107008.
- cholesterol-ester-6,9,12,15,18,21-tetra + H2O → (6Z,9Z,12Z,15Z,18Z,21Z)-THA + cholesterol + H+ in the endoplasmic reticulum. MAR03726 (EC 3.1.1.13), encoded by LIPA or CEL. KEGG R02115; MetaNetX MNXR107315. Closed in the default model.
- (4Z,7Z,10Z,13Z,16Z,19Z)-docosahexaenoyl-CoA + cholesterol → cholesterol-ester-4,7,10,13,16,19-doco + CoA in the endoplasmic reticulum. MAR03668 (EC 2.3.1.26), encoded by SOAT1 or SOAT2. KEGG R01461; MetaNetX MNXR107008.
- cholesterol-ester-4,7,10,13,16,19-doco + H2O → cholesterol + DHA + H+ in the endoplasmic reticulum. MAR03727 (EC 3.1.1.13), encoded by LIPA or CEL. KEGG R02115; MetaNetX MNXR107315. Closed in the default model.
- (11Z,14Z,17Z)-eicosatrienoyl-CoA + cholesterol → cholesterol-ester-11,14,17-eico + CoA in the endoplasmic reticulum. MAR03669 (EC 2.3.1.26), encoded by SOAT1 or SOAT2. KEGG R01461; MetaNetX MNXR107008.
- cholesterol-ester-11,14,17-eico + H2O → (11Z,14Z,17Z)-eicosatrienoic acid + cholesterol + H+ in the endoplasmic reticulum. MAR03728 (EC 3.1.1.13), encoded by LIPA or CEL. KEGG R02115; MetaNetX MNXR107315. Closed in the default model.
- 13,16,19-docosatrienoyl-CoA + cholesterol → cholesterol-ester-13,16,19-doco + CoA in the endoplasmic reticulum. MAR03670 (EC 2.3.1.26), encoded by SOAT1 or SOAT2. KEGG R01461; MetaNetX MNXR107008.
- cholesterol-ester-13,16,19-doco + H2O → 13,16,19-docosatrienoic acid + cholesterol + H+ in the endoplasmic reticulum. MAR03729 (EC 3.1.1.13), encoded by LIPA or CEL. KEGG R02115; MetaNetX MNXR107315. Closed in the default model.
- 10,13,16,19-docosatetraenoyl-CoA + cholesterol → cholesterol-ester-10,13,16,19-docosa + CoA in the endoplasmic reticulum. MAR03671 (EC 2.3.1.26), encoded by SOAT1 or SOAT2. KEGG R01461; MetaNetX MNXR107008.
- 12,15,18,21-tetracosatetraenoyl-CoA + cholesterol → cholesterol-ester-12,15,18,21-tetracosa + CoA in the endoplasmic reticulum. MAR03672 (EC 2.3.1.26), encoded by SOAT1 or SOAT2. KEGG R01461; MetaNetX MNXR107008.
- cholesterol + linoleoyl-CoA → cholesterol-ester-lin + CoA in the endoplasmic reticulum. MAR03673 (EC 2.3.1.26), encoded by SOAT1 or SOAT2. PMID 2760547, 7822296, 9242919. KEGG R01461; MetaNetX MNXR105441, MNXR107008.
- cholesterol-ester-lin + H2O → cholesterol + H+ + linoleate in the endoplasmic reticulum. MAR03732 (EC 3.1.1.13), encoded by LIPA or CEL. PMID 11230747, 8112342. KEGG R02115; MetaNetX MNXR105448, MNXR107315. Closed in the default model.
- cholesterol + gamma-linolenoyl-CoA → cholesterol-ester-gamma-lin + CoA in the endoplasmic reticulum. MAR03674 (EC 2.3.1.26), encoded by SOAT1 or SOAT2. PMID 2760547, 7822296, 9242919. KEGG R01461; MetaNetX MNXR105443, MNXR107008.
- cholesterol-ester-gamma-lin + H2O → cholesterol + gamma-linolenate + H+ in the endoplasmic reticulum. MAR03733 (EC 3.1.1.13), encoded by LIPA or CEL. PMID 11230747, 8112342. KEGG R02115; MetaNetX MNXR105450, MNXR107315. Closed in the default model.
- cholesterol + dihomo-gamma-linolenoyl-CoA → cholesterol-ester-dihomo-gamma + CoA in the endoplasmic reticulum. MAR03675 (EC 2.3.1.26), encoded by SOAT1 or SOAT2. KEGG R01461; MetaNetX MNXR107008.
- cholesterol-ester-dihomo-gamma + H2O → cholesterol + dihomo-gamma-linolenate + H+ in the endoplasmic reticulum. MAR03734 (EC 3.1.1.13), encoded by LIPA or CEL. KEGG R02115; MetaNetX MNXR107315. Closed in the default model.
- arachidonyl-CoA + cholesterol → cholesterol-ester-arach + CoA in the endoplasmic reticulum. MAR03676 (EC 2.3.1.26), encoded by SOAT1 or SOAT2. PMID 2760547, 7822296, 9242919. KEGG R01461; MetaNetX MNXR105444, MNXR107008.
- cholesterol-ester-arach + H2O → arachidonate + cholesterol + H+ in the endoplasmic reticulum. MAR03735 (EC 3.1.1.13), encoded by LIPA or CEL. PMID 11230747, 8112342. KEGG R02115; MetaNetX MNXR105451, MNXR107315. Closed in the default model.
- (7Z,10Z,13Z,16Z)-docosatetraenoyl-CoA + cholesterol → cholesterol-ester-7,10,13,16-docosa + CoA in the endoplasmic reticulum. MAR03677 (EC 2.3.1.26), encoded by SOAT1 or SOAT2. KEGG R01461; MetaNetX MNXR107008.
- cholesterol-ester-7,10,13,16-docosa + H2O → adrenic acid + cholesterol + H+ in the endoplasmic reticulum. MAR03736 (EC 3.1.1.13), encoded by LIPA or CEL. KEGG R02115; MetaNetX MNXR107315. Closed in the default model.
- (9Z,12Z,15Z,18Z)-tetracosatetraenoyl-CoA + cholesterol → cholesterol-ester-9,12,15,18-tetraco + CoA in the endoplasmic reticulum. MAR03678 (EC 2.3.1.26), encoded by SOAT1 or SOAT2. KEGG R01461; MetaNetX MNXR107008.
- cholesterol-ester-9,12,15,18-tetraco + H2O → (9Z,12Z,15Z,18Z)-TTA + cholesterol + H+ in the endoplasmic reticulum. MAR03737 (EC 3.1.1.13), encoded by LIPA or CEL. KEGG R02115; MetaNetX MNXR107315. Closed in the default model.
- (6Z,9Z,12Z,15Z,18Z)-tetracosapentaenoyl-CoA + cholesterol → cholesterol-ester-6,9,12,15,18-tetraco + CoA in the endoplasmic reticulum. MAR03679 (EC 2.3.1.26), encoded by SOAT1 or SOAT2. KEGG R01461; MetaNetX MNXR107008.
- cholesterol-ester-6,9,12,15,18-tetraco + H2O → (6Z,9Z,12Z,15Z,18Z)-TPA + cholesterol + H+ in the endoplasmic reticulum. MAR03738 (EC 3.1.1.13), encoded by LIPA or CEL. KEGG R02115; MetaNetX MNXR107315. Closed in the default model.
- (4Z,7Z,10Z,13Z,16Z)-docosapentaenoyl-CoA + cholesterol → cholesterol-ester-4,7,10,13,16-docosa + CoA in the endoplasmic reticulum. MAR03680 (EC 2.3.1.26), encoded by SOAT1 or SOAT2. KEGG R01461; MetaNetX MNXR107008.
- cholesterol-ester-4,7,10,13,16-docosa + H2O → (4Z,7Z,10Z,13Z,16Z)-DPA + cholesterol + H+ in the endoplasmic reticulum. MAR03739 (EC 3.1.1.13), encoded by LIPA or CEL. KEGG R02115; MetaNetX MNXR107315. Closed in the default model.
- (11Z,14Z)-eicosadienoyl-CoA + cholesterol → cholesterol-ester-11,14-eicosa + CoA in the endoplasmic reticulum. MAR03681 (EC 2.3.1.26), encoded by SOAT1 or SOAT2. KEGG R01461; MetaNetX MNXR107008.
- cholesterol-ester-11,14-eicosa + H2O → (11Z,14Z)-eicosadienoic acid + cholesterol + H+ in the endoplasmic reticulum. MAR03740 (EC 3.1.1.13), encoded by LIPA or CEL. KEGG R02115; MetaNetX MNXR107315. Closed in the default model.
- (13Z,16Z)-docosadienoyl-CoA + cholesterol → cholesterol-ester-13,16-docosa + CoA in the endoplasmic reticulum. MAR03682 (EC 2.3.1.26), encoded by SOAT1 or SOAT2. KEGG R01461; MetaNetX MNXR107008.
- cholesterol-ester-13,16-docosa + H2O → (13Z,16Z)-docosadienoic acid + cholesterol + H+ in the endoplasmic reticulum. MAR03741 (EC 3.1.1.13), encoded by LIPA or CEL. KEGG R02115; MetaNetX MNXR107315. Closed in the default model.
- 10,13,16-docosatrienoyl-CoA + cholesterol → cholesterol-ester-10,13,16-docosa + CoA in the endoplasmic reticulum. MAR03683 (EC 2.3.1.26), encoded by SOAT1 or SOAT2. KEGG R01461; MetaNetX MNXR107008.